Propanoate metabolism in Listeria monocytogenes serotype 4b str. 81-0592
Subsystem of 1196160.3 (emmamglass/PATHGENN), a genome-scale metabolic model of Listeria monocytogenes serotype 4b str. 81-0592. It holds 12 reactions and 26 genes.
The model file names no subsystems; reactions are grouped by the subsystem or pathway that their identifiers have in BiGG, VMH, KEGG or MetaCyc, so a group may be only a fragment of its pathway.
The model names genes by KEGG entries, such as lmf:LMOf2365_1176. These are probably homologs, not this organism's own genes.

1. ATP:propanoate phosphotransferase, EC 2.7.2.1, 2.7.2.15
   Propionate + ATP <-> Propionyl phosphate + ADP  (cytosol)
   Genes: lmf:LMOf2365_1176 or lmol:LMOL312_1581 or achr:C2U31_11105

2. PTAALT-RXN, EC 2.3.1.-, 2.3.1.222, 2.3.1.8
   Phosphate + Propionyl-CoA <-> CoA + Propionyl phosphate  (cytosol)
   Genes: lmf:LMOf2365_1168 or lmf:LMOf2365_2135 or rtg:NCTC13098_06494 or lia:JL58_06030

3. ATP:propanoate adenyltransferase, EC 6.2.1.1, 6.2.1.17
   ATP + Propionate -> Propionyladenylate + PPi  (cytosol)
   Genes: llm:llmg_0627 or lmf:LMOf2365_2700

4. Propionyladenylate:Coa Propionyltransferase, EC 6.2.1.1, 6.2.1.17
   CoA + Propionyladenylate <-> AMP + H+ + Propionyl-CoA  (cytosol)
   Genes: llm:llmg_0627 or lmf:LMOf2365_2700

5. 2-Oxobutanoate formate lyase, EC 2.3.1.-, 2.3.1.54
   2-Oxobutyrate + CoA <-> Propionyl-CoA + Formate  (cytosol)
   Genes: lmo:lmo1917 or lmf:LMOf2365_1425

6. Lactoyl-Coa:Propanoate Coa-Transferase, EC 2.8.3.-, 2.8.3.1
   Lactoyl-CoA + Propionate <-> Propionyl-CoA + L-Lactate  (cytosol)
   Genes: lmf:LMOf2365_2204

7. 2-Hydroxybutyrate:NAD+ oxidoreductase, EC 1.1.1.27
   2-Hydroxybutyrate + NAD <-> NADH + H+ + 2-Oxobutyrate  (cytosol)
   Genes: lmo:lmo0210 or lmf:LMOf2365_1691 or tvu:AB849_006125 or lmf:LMOf2365_1553

8. Propane-1,2-Diol Hydro-Lyase, EC 4.2.1.28
   (2S)-propane-1,2-diol -> H2O + Propanal  (cytosol)
   Genes: lmog:BN389_11740 or cale:FDN13_09670 or lmf:LMOf2365_1161 or lmf:LMOf2365_1162

9. Propane-1,3-diol:NAD+ 1-oxidoreductase, EC 1.1.1.1, 1.1.1.202
   Propanal + NADH + H+ <-> Optal + NAD  (cytosol)
   Genes: lmf:LMOf2365_1174 or yel:LC20_02023 or lmf:LMOf2365_1181

10. Glycerone-Phosphate Phosphate-Lyase (Methylglyoxal-Forming), EC 4.2.3.3
   Glycerone-phosphate -> Phosphate + 2-Oxopropanal  (cytosol)
   Genes: lmo:lmo1906

11. R02528, EC 1.1.1.-
   NADPH + H+ + 2-Oxopropanal <-> Acetol + NADP  (cytosol)
   Genes: lmc:Lm4b_00580

12. (2S,3R)-3-Hydroxybutane-1,2,3-tricarboxylate pyruvate-lyase, EC 4.1.3.30
   Methylisocitrate <-> Pyruvate + Succinate  (cytosol)
   Genes: cio:CEQ15_06845